One subsystem of Path2Models BMID000000141777, a genome-scale metabolic model of Rhizobium sp. (strain NGR234): 1 reaction and 2 genes.
The model assigns no subsystems; reactions are grouped by the KEGG pathway of their KEGG reaction, so a group may be only a fragment of its pathway. Arrows are two-way because the pipeline did not curate directions.

1. 12(13)-EpOME hydrolase, EC 3.3.2.-
   H2O + (+)-vernolate <-> (9Z)-12,13-dihydroxyoctadeca-9-enoate  (intracellular)
   Genes: MetaCyc_GBYN_3941_MONOMER or MetaCyc_GBYN_4250_MONOMER
   KEGG R07121

Genes: MetaCyc_GBYN_3941_MONOMER, MetaCyc_GBYN_4250_MONOMER

Subsystem: Linoleic acid metabolism